One subsystem of PlantCoreMetabolism v2.0.0 (ljs1002/A-role-for-fermentation-in-aerobic-conditions-as-revealed-by-computational-analysis), a genome-scale metabolic model of an organism or community that the file does not name: 4 reactions.

1. RIBULP3EPIM-RXN:ribulose phosphate 3-epimerase, EC 5.1.3.1
   RIBULOSE-5P <-> XYLULOSE-5-PHOSPHATE  (plastid)

2. 1TRANSKETO-RXN:Transketolase, EC 2.2.1.1
   Glyceraldehyde3-phosphate + D-SEDOHEPTULOSE-7-P <-> RIBOSE_5P + XYLULOSE-5-PHOSPHATE  (plastid)

3. 2TRANSKETO-RXN:Transketolase, EC 2.2.1.1
   ERYTHROSE-4P + XYLULOSE-5-PHOSPHATE <-> FRUCTOSE-6P + Glyceraldehyde3-phosphate  (plastid)

4. RIBULP3EPIM-RXN:ribulose phosphate 3-epimerase, EC 5.1.3.1
   RIBULOSE-5P <-> XYLULOSE-5-PHOSPHATE  (cytoplasm)

Subsystem: pentosephosphatepathway(non-oxidativebranch), Rubiscoshunt, pentosephosphatepathway(partial), formaldehydeassimilationIII(dihydroxyacetonecycle), Calvin-Benson-Basshamcycle